Lactobacillus reuteri strain CRL 1098 (Tjmoutinho/Lactobacillus): Polycyclic aromatic hydrocarbon degradation
Organism: Limosilactobacillus reuteri
3 reactions and 2 genes.
The model file names no subsystems; reactions are grouped by the subsystem or pathway that their identifiers have in BiGG, VMH, KEGG or MetaCyc, so a group may be only a fragment of its pathway.

reaction | equation | compartment | EC | gene rule | PMID
rxn03921 | H2O + NAD + 1-Hydroxy-2-naphthaldehyde <-> NADH + 2 H+ + 1-Hydroxy-2-naphthoate | cytosol | 1.2.1.- | 1598_._146_._peg_._1270 | -
rxn07609 | H2O + 2-Hydroxy-6-oxo-6-(2-carboxyphenyl)-hexa-2,4-dienoate <-> H+ + Oxopent-4-enoate + Phthalate | cytosol | 3.7.1.- | 1598_._146_._peg_._622 | -
2-formylbenzoate:NAD+ oxidoreductase | H2O + NAD + o-Formylbenzoic acid <-> NADH + 2 H+ + Phthalate | cytosol | 1.2.1.78 | 1598_._146_._peg_._1270 | -

Genes: 1598_._146_._peg_._1270, 1598_._146_._peg_._622